Mismatch repair - Pseudomonas aeruginosa PAO1-VE13
KEGG pathway paev03430
Organism: Pseudomonas aeruginosa PAO1-VE13 (Prokaryotes > Bacteria > other Gammaproteobacteria > Pseudomonas)
Genes are placed on KEGG's reference pathway by orthology. The organism may not use every step.
Class: Genetic Information Processing > Replication and repair

DNA mismatch repair (MMR) is a highly conserved biological pathway that plays a key role in maintaining genomic stability. MMR corrects DNA mismatches generated during DNA replication, thereby preventing mutations from becoming permanent in dividing cells. MMR also suppresses homologous recombination and was recently shown to play a role in DNA damage signaling. Defects in MMR are associated with genome-wide instability, predisposition to certain types of cancer including HNPCC, resistance to certain chemotherapeutic agents, and abnormalities in meiosis and sterility in mammalian systems. The Escherichia coli MMR pathway has been extensively studied and is well characterized. In E. coli, the mismatch-activated MutS-MutL-ATP complex licenses MutH to incise the nearest unmethylated GATC sequence. UvrD and an exonuclease generate a gap. This gap is filled by pol III and DNA ligase. The GATC sites are then methylated by Dam. Several human MMR proteins have been identified based on their homology to E. coli MMR proteins. These include human homologs of MutS and MutL. Although E. coli MutS and MutL proteins are homodimers, human MutS and MutL homologs are heterodimers. The role of hemimethylated dGATC sites as a signal for strand discrimination is not conserved from E. coli to human. Human MMR is presumed to be nick-directed in vivo, and is thought to discriminate daughter and template strands using a strand-specific nick.

Genes
* mutS (N297_3744): DNA mismatch repair protein MutS [K03555]
* mutL (N297_5118): DNA mismatch repair MutL family protein [K03572]
* N297_1997: hypothetical protein [K03657; EC 5.6.2.4]
* uvrD (N297_5631): DNA helicase II [K03657; EC 5.6.2.4]
* N297_4458: hypothetical protein [K01141; EC 3.1.11.1]
* xseA (N297_3901): exodeoxyribonuclease VII, large subunit [K03601; EC 3.1.11.6]
* xseB (N297_4171): exodeoxyribonuclease VII, small subunit [K03602; EC 3.1.11.6]
* recJ (N297_3848): single-stranded-DNA-specific exonuclease RecJ [K07462; EC 3.1.-.-]
* ssb (N297_4364): single-stranded DNA-binding protein [K03111]
* dnaE (N297_3764): DNA polymerase III, alpha subunit [K02337; EC 2.7.7.7]
* dnaN (N297_2): DNA polymerase III, beta subunit [K02338; EC 2.7.7.7]
* dnaX (N297_1574): DNA polymerase III, subunit gamma and tau [K02343; EC 2.7.7.7]
* holA (N297_4119): DNA polymerase III, delta subunit [K02340; EC 2.7.7.7]
* holB (N297_3066): DNA polymerase III, delta' subunit [K02341; EC 2.7.7.7]
* dnaQ (N297_1871): DNA polymerase III, epsilon subunit [K02342; EC 2.7.7.7]
* N297_3344: exonuclease family protein [K02342; EC 2.7.7.7]
* N297_3958: DNA polymerase III chi subunit, HolC family protein [K02339; EC 2.7.7.7]
* ligA (N297_1571): DNA ligase, NAD-dependent [K01972; EC 6.5.1.2]
